A KEGG organism pathway
Organism: Agromyces archimandritae (Prokaryotes > Bacteria > Actinomycetota > Agromyces)
Projected from a reference pathway through KEGG orthologs, so not all of it need apply to this organism.

[Reactions]
  Hydrogen sulfide => L-Cysteine. O-Acetyl-L-serine + Hydrogen sulfide <=> L-Cysteine + Acetate (R00897, EC 2.5.1.47). Catalysed by cysteine synthase: cysK (G127AT_02710).

This pathway is Sulfur cycle - Agromyces archimandritae.
KEGG pathway aarc01320
Class: Pathway map

[Modules complete in this genome]
  Cysteine biosynthesis, serine => cysteine (M00021)
